Organism: Escherichia coli O157:H7 str. Sakai
Category: Metabolite Pathway / Metabolic

## Description
Phospholipids are membrane components in E. coli. The major phospholipids of E. coli are phosphatidylethanolamine, phosphatidylglycerol, and cardiolipin. All phospholipids contain sn-glycerol-3-phosphate esterified with fatty acids at the sn-1 and sn-2 positions. The reaction starts from a glycerone phosphate (dihydroxyacetone phosphate) produced in glycolysis. The glycerone phosphate is transformed into an sn-glycerol 3-phosphate (glycerol 3 phosphate) by NADPH-driven glycerol-3-phosphate dehydrogenase. sn-Glycerol 3-phosphate is transformed to a 1-acyl-sn-glycerol 3-phosphate (lysophosphatidic acid). This can be achieved by an sn-glycerol-3-phosphate acyltransferase that interacts either with a long-chain acyl-CoA or with an acyl-[acp]. The 1-acyl-sn-glycerol 3-phosphate is transformed into a 1,2-diacyl-sn-glycerol 3-phosphate (phosphatidic acid) through a 1-acylglycerol-3-phosphate O-acyltransferase. This compound is then converted into a CPD-diacylglycerol through a CTP phosphatidate cytididyltransferase. CPD-diacylglycerol can be transformed either into an L-1-phosphatidylserine or an L-1-phosphatidylglycerol-phosphate through a phosphatidylserine synthase or a phosphatidylglycerophosphate synthase, respectively. The L-1-phosphatidylserine transforms into L-1-phosphatidylethanolamine through a phosphatidylserine decarboxylase. On the other hand, L-1-phosphatidylglycerol-phosphate gets transformed into an L-1-phosphatidyl-glycerol through a phosphatidylglycerophosphatase. These 2 products combine to produce a cardiolipin and an ethanolamine. The L-1 phosphatidyl-glycerol can also interact with cardiolipin synthase resulting in a glycerol and a cardiolipin.

## References
PMID 8041620, PMID 9278503, PMID 16738553, PMID 10074094, PMID 6251087, PMID 6997313, PMID 1557036, PMID 2995358, PMID 2002065, PMID 9205837, PMID 3042771, PMID 7610040, PMID 3003065, PMID 8195097, PMID 9097040, PMID 2846511, PMID 8940025

Pathway: Phospholipid Biosynthesis CL(10:0/10:0/10:0/10:0) (SMP0564776)